# Cardiolipin Biosynthesis CL(16:1(9Z)/22:5(4Z,7Z,10Z,13Z,16Z)/20:2(11Z,14Z)/18:0) (SMP0288810)

Organism: Mus musculus
Category: Metabolite Pathway / Metabolic

## Reactions among these elements
1. Dihydroxyacetone phosphate + NADH => Glycerol 3-phosphate + NAD; catalyst: Glycerol-3-phosphate dehydrogenase [NAD(+)], cytoplasmic (Gpd1)
2. LysoPA(16:1(9Z)/0:0) + Osbondoyl-CoA => PA(16:1(9Z)/22:5(4Z,7Z,10Z,13Z,16Z)) + Coenzyme A; catalyst: 1-Acyl-sn-glycerol-3-phosphate acyltransferase epsilon (Agpat5)
3. Cytidine triphosphate + PA(16:1(9Z)/22:5(4Z,7Z,10Z,13Z,16Z)) => Pyrophosphate + CDP-DG(16:1(9Z)/22:5(4Z,7Z,10Z,13Z,16Z)); catalyst: Phosphatidate cytidylyltransferase 2 (Cds2)
4. CDP-DG(16:1(9Z)/22:5(4Z,7Z,10Z,13Z,16Z)) + Glycerol 3-phosphate => PGP(16:1(9Z)/22:5(4Z,7Z,10Z,13Z,16Z)) + Cytidine monophosphate; catalyst: CDP-diacylglycerol--glycerol-3-phosphate 3-phosphatidyltransferase, mitochondrial (Pgs1)

## Proteins
Glycerol-3-phosphate dehydrogenase [NAD(+)], cytoplasmic (Gpd1, P13707); Glycerol-3-phosphate dehydrogenase [NAD(+)], cytoplasmic (Gpd1, Q5DTS5); 1-Acyl-sn-glycerol-3-phosphate acyltransferase epsilon (Agpat5, Q9D1E8); 1-acyl-sn-glycerol-3-phosphate acyltransferase epsilon (Agpat5, Q8CGN6); Phosphatidate cytidylyltransferase 2 (Cds2, Q99L43); Phosphatidate cytidylyltransferase 2 (Cds2, Q6NSU1); CDP-diacylglycerol--glycerol-3-phosphate 3-phosphatidyltransferase, mitochondrial (Pgs1, Q8BHF7); CDP-diacylglycerol--glycerol-3-phosphate 3-phosphatidyltransferase, mitochondrial (Pgs1, Q8R4R7); Phosphatidylglycerophosphatase and protein-tyrosine phosphatase 1 (Ptpmt1, Q66GT5); Phosphatidylglycerophosphatase and protein-tyrosine phosphatase 1 (Ptpmt1, Q9D622); Glycerol-3-phosphate acyltransferase; Cardiolipin synthase

## Genes in the diagram
Gpam, Crls1

## Metabolites
CDP-DG(16:1(9Z)/22:5(4Z,7Z,10Z,13Z,16Z)); Coenzyme A; Cytidine monophosphate; Cytidine triphosphate; Dihydroxyacetone phosphate; Glycerol 3-phosphate; Hydrogen Ion; LysoPA(16:1(9Z)/0:0); NAD; NADH; Osbondoyl-CoA; PA(16:1(9Z)/22:5(4Z,7Z,10Z,13Z,16Z)); PG(16:0/16:0); PGP(16:1(9Z)/22:5(4Z,7Z,10Z,13Z,16Z)); Phosphate; Pyrophosphate; Water

## Summary
Cardiolipin (CL) is an important component of the inner mitochondrial membrane where it constitutes about 20% of the total lipid composition. It is essential for the optimal function of numerous enzymes that are involved in mitochondrial energy metabolism (Wikipedia). Cardiolipin biosynthesis occurs mainly in the mitochondria, but there also exists an alternative synthesis route for CDP-diacylglycerol that takes place in the endoplasmic reticulum. This second route may supplement this pathway. All membrane-localized enzymes are coloured dark green in the image. First, dihydroxyacetone phosphate (or glycerone phosphate) from glycolysis is used by the cytosolic enzyme glycerol-3-phosphate dehydrogenase [NAD(+)] to synthesize sn-glycerol 3-phosphate. Second, the mitochondrial outer membrane enzyme glycerol-3-phosphate acyltransferase esterifies an acyl-group to the sn-1 position of sn-glycerol 3-phosphate to form 1-acyl-sn-glycerol 3-phosphate (lysophosphatidic acid or LPA). Third, the enzyme 1-acyl-sn-glycerol-3-phosphate acyltransferase converts LPA into phosphatidic acid (PA or 1,2-diacyl-sn-glycerol 3-phosphate) by esterifying an acyl-group to the sn-2 position of the glycerol backbone. PA is then transferred to the inner mitochondrial membrane to continue cardiolipin synthesis. Fourth, magnesium-dependent phosphatidate cytidylyltransferase catalyzes the conversion of PA into CDP-diacylglycerol. Fifth, CDP-diacylglycerol--glycerol-3-phosphate 3-phosphatidyltransferase synthesizes phosphatidylglycerophosphate (PGP). Sixth, phosphatidylglycerophosphatase and protein-tyrosine phosphatase dephosphorylates PGP to form phosphatidylglycerol (PG). Last, cardiolipin synthase catalyzes the synthesis of cardiolipin by transferring a phosphatidyl group from a second CDP-diacylglycerol to PG. It requires a divalent metal cation cofactor.

## References
PMID 3027100, PMID 3755721, PMID 3015943, PMID 1721057, PMID 16682971, PMID 16141072